MetaCyc:5-deoxystrigol biosynthesis in an organism or community that the file does not name
Subsystem of Model Exported from COBRA Toolbox (emilpaulitz/PCM), a genome-scale metabolic model of an organism or community that the file does not name. It holds 3 reactions and 3 genes.

reaction | equation | compartment | EC | gene rule | PMID
beta-carotene 9-cis-all-trans isomerase | beta-Carotene <-> 9-cis-beta-Carotene | chloroplast | 5.2.1.14 | At1g03055 | -
9-cis-beta-carotene:O2 oxidoreductase (9',10'-cleaving) | O2, oxygen + 9-cis-beta-Carotene <-> 9-cis-10'-Apo-beta-carotenal + beta-Ionone | chloroplast | 1.13.11.68 | At2g44990 | -
9-cis-10'-apo-beta-carotenal:O2 oxidoreductase (14,15-cleaving, carlactone-forming) | 2 O2, oxygen + 9-cis-10'-Apo-beta-carotenal <-> Carlactone + (2E,4E,6E)-7-Hydroxy-4-methylhepta-2,4,6-trienal | chloroplast | 1.13.11.69 | At4g32810 | -

Genes: At1g03055, At2g44990, At4g32810